One subsystem of 2702.434 (emmamglass/bacterialvaginosis_interactions), a genome-scale metabolic model of Gardnerella vaginalis: 3 reactions and 3 genes.
The model file names no subsystems; reactions are grouped by the subsystem or pathway that their identifiers have in BiGG, VMH, KEGG or MetaCyc, so a group may be only a fragment of its pathway.
Identifiers like cyp:PCC8801_1785 are KEGG genes, often of other species, which seem to stand in for this genome's matching genes.

reaction | equation | compartment | EC | gene rule | PMID
Reduced Ferredoxin:Acetylene Oxidoreductase (Atp-Hydrolysing) | Ethyne + H2O + ATP + H+ + Reducedferredoxin <-> Ethylene + ADP + Phosphate + Oxidizedferredoxin | cytosol | 1.18.6.1 | cyp:PCC8801_1785 | -
cis-3-Chloro-2-propene-1-ol:NAD+ oxidoreductase | cis-3-Chloro-2-propene-1-ol + NAD <-> cis-3-Chloroallyl aldehyde + NADH + H+ | cytosol | 1.1.1.1 | gvg:HMPREF0421_20841 or gvg:HMPREF0421_21285 | -
rxn04782 | 3-Oxopropanoate + H+ <-> CO2 + Acetaldehyde | cytosol | 4.1.1.- | - | -

Subsystem: Chloroalkane and chloroalkene degradation